# Fructose and mannose metabolism - Mycoplasma mycoides subsp. mycoides SC Gladysdale
KEGG pathway mmym00051
Organism: Mycoplasma mycoides subsp. mycoides SC Gladysdale (Prokaryotes > Bacteria > Mycoplasmatota > Mycoplasma)
Projected from a reference pathway through KEGG orthologs, so not all of it need apply to this organism.
Class: Metabolism > Carbohydrate metabolism

Reactions:
- D-Fructose 6-phosphate <=> D-Mannose 6-phosphate. D-Mannose 6-phosphate <=> D-Fructose 6-phosphate (R00772, EC 5.3.1.8). Catalysed by mannose-6-phosphate isomerase: MMS_A0544.
- D-Fructose 6-phosphate => D-Fructose 1,6-bisphosphate. ATP + D-Fructose 6-phosphate <=> ADP + D-Fructose 1,6-bisphosphate (R00756, EC 2.7.1.11). Catalysed by 6-phosphofructokinase 1: pfkA (MMS_A0293).
- D-Fructose 1,6-bisphosphate <=> D-Glyceraldehyde 3-phosphate. D-Fructose 1,6-bisphosphate <=> Glycerone phosphate + D-Glyceraldehyde 3-phosphate (R01068, EC 4.1.2.13). Catalysed by fructose-bisphosphate aldolase, class II: fba (MMS_A0160).
- D-Glyceraldehyde 3-phosphate <=> Glycerone phosphate (R01015, EC 5.3.1.1). Catalysed by triosephosphate isomerase (TIM): tpiA (MMS_A0905).
- D-Fructose 1-phosphate <=> Glycerone phosphate + D-Glyceraldehyde (R02568, EC 4.1.2.13). Catalysed by fructose-bisphosphate aldolase, class II: fba.
- D-Fructose 1-phosphate => D-Fructose 1,6-bisphosphate. ATP + D-Fructose 1-phosphate <=> ADP + D-Fructose 1,6-bisphosphate (R13203, EC 2.7.1.56). Catalysed by 1-phosphofructokinase: MMS_A0709, pfkB (MMS_A0914).
- D-Fructose => D-Fructose 1-phosphate. Protein N(pi)-phospho-L-histidine + D-Fructose <=> Protein histidine + D-Fructose 1-phosphate (R03232, EC 2.7.1.202). Catalysed by fructose PTS system EIIA component: MMS_A0924; fructose PTS system EIIBC or EIIC component: MMS_A0913.
- Sorbitol 6-phosphate <=> D-Fructose 6-phosphate. Sorbitol 6-phosphate + NAD+ <=> D-Fructose 6-phosphate + NADH + H+ (R07133, EC 1.1.1.140). Catalysed by sorbitol-6-phosphate 2-dehydrogenase: srlD (MMS_A0020).
- D-Allose 6-phosphate <=> D-Allulose 6-phosphate (R09030, EC 5.3.1.6). Catalysed by ribose 5-phosphate isomerase B: rpiB (MMS_A0981).
- D-Mannitol 1-phosphate <=> D-Fructose 6-phosphate. D-Mannitol 1-phosphate + NAD+ <=> D-Fructose 6-phosphate + NADH + H+ (R00758, EC 1.1.1.17). Catalysed by mannitol-1-phosphate 5-dehydrogenase: MMS_A0017.
- Mannitol => D-Mannitol 1-phosphate. Protein N(pi)-phospho-L-histidine + Mannitol <=> Protein histidine + D-Mannitol 1-phosphate (R02704, EC 2.7.1.197). Catalysed by mannitol PTS system EIIA component: MMS_A0019; mannitol PTS system EIICBA or EIICB component: MMS_A0021.
